Pathway: Folate biosynthesis - Escherichia coli O145:H28 RM13514 (EHEC)
KEGG pathway ecoo00790
Organism: Escherichia coli O145:H28 RM13514 (EHEC) (Prokaryotes > Bacteria > Enterobacteria > Escherichia)
Derived from the reference map by orthology, which does not show that the pathway is active here.
Class: Metabolism > Metabolism of cofactors and vitamins

[Molybdenum cofactor biosynthesis, GTP => molybdenum cofactor (module M00880, complete in this genome)]
1) GTP => (8S)-3',8-Cyclo-7,8-dihydroguanosine 5'-triphosphate. GTP + S-Adenosyl-L-methionine + Reduced acceptor <=> (8S)-3',8-Cyclo-7,8-dihydroguanosine 5'-triphosphate + 5'-Deoxyadenosine + L-Methionine + Acceptor (R09394, EC 4.1.99.22). Catalysed by GTP 3',8-cyclase: moaA (ECRM13514_0856).
2) (8S)-3',8-Cyclo-7,8-dihydroguanosine 5'-triphosphate => Precursor Z. (8S)-3',8-Cyclo-7,8-dihydroguanosine 5'-triphosphate + H2O <=> Precursor Z + Diphosphate (R11372, EC 4.6.1.17). Catalysed by cyclic pyranopterin monophosphate synthase: moaC (ECRM13514_0858).
3) Precursor Z => Molybdopterin. Precursor Z + 2 Thiocarboxy-[sulfur-carrier protein] <=> Molybdopterin + 2 Sulfur-carrier protein (R09395, EC 2.8.1.12). Catalysed by molybdopterin synthase catalytic subunit: moaE (ECRM13514_0860).
4) Molybdopterin => Adenylated molybdopterin. ATP + Molybdopterin <=> Diphosphate + Adenylated molybdopterin (R09726, EC 2.7.7.75). Catalysed by molybdopterin adenylyltransferase: moaB (ECRM13514_0857); molybdopterin adenylyltransferase: mogA (ECRM13514_0009).
5) Adenylated molybdopterin => Molybdoenzyme molybdenum cofactor. Adenylated molybdopterin + Molybdate <=> Molybdoenzyme molybdenum cofactor + AMP + H2O (R09735, EC 2.10.1.1). Catalysed by molybdopterin molybdotransferase: moeA (ECRM13514_0904).

[Tetrahydrofolate biosynthesis, GTP => THF (module M00126, partly present)]
1) GTP => Formamidopyrimidine nucleoside triphosphate. Reaction R00428. No gene is listed for this step.
2) Formamidopyrimidine nucleoside triphosphate => 2,5-Diaminopyrimidine nucleoside triphosphate. Reaction R05046. No gene is listed for this step.
3) 2,5-Diaminopyrimidine nucleoside triphosphate => 2,5-Diamino-6-(5'-triphosphoryl-3',4'-trihydroxy-2'-oxopentyl)-amino-4-oxopyrimidine. Reaction R05048. No gene is listed for this step.
4) 2,5-Diamino-6-(5'-triphosphoryl-3',4'-trihydroxy-2'-oxopentyl)-amino-4-oxopyrimidine => 7,8-Dihydroneopterin 3'-triphosphate. Reaction R04639. No gene is listed for this step.
5) 7,8-Dihydroneopterin 3'-triphosphate => Dihydroneopterin phosphate. 7,8-Dihydroneopterin 3'-triphosphate + H2O <=> Dihydroneopterin phosphate + Diphosphate (R04638, EC 3.6.1.67). Catalysed by dihydroneopterin triphosphate diphosphatase: ntpA (ECRM13514_2374).
6) Dihydroneopterin phosphate => 7,8-Dihydroneopterin. Reaction R04621. No gene is listed for this step.
Alternative to steps 5-6: 7,8-Dihydroneopterin 3'-triphosphate => 7,8-Dihydroneopterin. 7,8-Dihydroneopterin 3'-triphosphate + 3 H2O <=> 7,8-Dihydroneopterin + 3 Orthophosphate (R04620, EC 3.1.3.1). Catalysed by alkaline phosphatase: phoA (ECRM13514_0465).
7) 7,8-Dihydroneopterin => 6-(Hydroxymethyl)-7,8-dihydropterin. 7,8-Dihydroneopterin <=> Glycolaldehyde + 6-(Hydroxymethyl)-7,8-dihydropterin (R03504, EC 4.1.2.25). Catalysed by 7,8-dihydroneopterin aldolase/epimerase/oxygenase: folB (ECRM13514_3953).
8) 6-(Hydroxymethyl)-7,8-dihydropterin => 6-Hydroxymethyl-7,8-dihydropterin diphosphate. ATP + 6-(Hydroxymethyl)-7,8-dihydropterin <=> AMP + 6-Hydroxymethyl-7,8-dihydropterin diphosphate (R03503, EC 2.7.6.3). Catalysed by 2-amino-4-hydroxy-6-hydroxymethyldihydropteridine diphosphokinase: folK (ECRM13514_0147).
9) From the product of step 7: 6-(Hydroxymethyl)-7,8-dihydropterin => Dihydropteroate. 6-(Hydroxymethyl)-7,8-dihydropterin + 4-Aminobenzoate <=> Dihydropteroate + H2O (R03066, EC 2.5.1.15). Catalysed by dihydropteroate synthase: folP (ECRM13514_4136); dihydropteroate synthase type 2: sulII (ECRM13514_5831).
10) From the product of step 8: 6-Hydroxymethyl-7,8-dihydropterin diphosphate => Dihydropteroate. 6-Hydroxymethyl-7,8-dihydropterin diphosphate + 4-Aminobenzoate <=> Diphosphate + Dihydropteroate (R03067, EC 2.5.1.15). Catalysed by dihydropteroate synthase: folP; dihydropteroate synthase type 2: sulII.
11) Dihydropteroate => Dihydrofolate. ATP + Dihydropteroate + L-Glutamate <=> ADP + Orthophosphate + Dihydrofolate (R02237, EC 6.3.2.12, 6.3.2.17). Catalysed by dihydrofolate synthase / folylpolyglutamate synthase: folC (ECRM13514_3073).
12) Dihydrofolate <=> Tetrahydrofolate. Tetrahydrofolate + NAD+ <=> Dihydrofolate + NADH + H+ (R00936, EC 1.5.1.3). Catalysed by dihydrofolate reductase: folA (ECRM13514_0049); dihydromonapterin reductase / dihydrofolate reductase: ydgB (ECRM13514_2098). Alternatively: Tetrahydrofolate + NADP+ <=> Dihydrofolate + NADPH + H+ (R00939, EC 1.5.1.3). Catalysed by dihydrofolate reductase: folA; dihydromonapterin reductase / dihydrofolate reductase: ydgB.

[PreQ1 biosynthesis, GTP => 7-Aminomethyl-7-deazaguanine (module M00988, partly present)]
1) GTP => Formamidopyrimidine nucleoside triphosphate. Reaction R00428. No gene is listed for this step.
2) Formamidopyrimidine nucleoside triphosphate => 2,5-Diaminopyrimidine nucleoside triphosphate. Reaction R05046. No gene is listed for this step.
3) 2,5-Diaminopyrimidine nucleoside triphosphate => 2,5-Diamino-6-(5'-triphosphoryl-3',4'-trihydroxy-2'-oxopentyl)-amino-4-oxopyrimidine. Reaction R05048. No gene is listed for this step.
4) 2,5-Diamino-6-(5'-triphosphoryl-3',4'-trihydroxy-2'-oxopentyl)-amino-4-oxopyrimidine => 7,8-Dihydroneopterin 3'-triphosphate. Reaction R04639. No gene is listed for this step.
5) 7,8-Dihydroneopterin 3'-triphosphate => 6-Carboxy-5,6,7,8-tetrahydropterin. 7,8-Dihydroneopterin 3'-triphosphate + H2O <=> 6-Carboxy-5,6,7,8-tetrahydropterin + Acetaldehyde + Triphosphate (R09959, EC 4.1.2.50). Catalysed by 6-pyruvoyltetrahydropterin/6-carboxytetrahydropterin synthase: ygcM (ECRM13514_3621).
6) 6-Carboxy-5,6,7,8-tetrahydropterin => 7-Carboxy-7-carbaguanine. 6-Carboxy-5,6,7,8-tetrahydropterin <=> 7-Carboxy-7-carbaguanine + Ammonia (R10002, EC 4.3.99.3). Catalysed by 7-carboxy-7-deazaguanine synthase: ygcF (ECRM13514_3633).
7) 7-Carboxy-7-carbaguanine => 7-Cyano-7-carbaguanine. 2 ATP + Ammonia + 7-Carboxy-7-carbaguanine <=> 2 AMP + 2 Diphosphate + 7-Cyano-7-carbaguanine (R09978, EC 6.3.4.20). Catalysed by 7-cyano-7-deazaguanine synthase: ybaX (ECRM13514_0399).
8) 7-Cyano-7-carbaguanine => 7-Aminomethyl-7-carbaguanine. 7-Aminomethyl-7-carbaguanine + 2 NADP+ <=> 7-Cyano-7-carbaguanine + 2 NADPH + 2 H+ (R07605, EC 1.7.1.13). Catalysed by 7-cyano-7-deazaguanine reductase: queF (ECRM13514_3656).

[Further reactions]
GTP => 2,5-Diamino-6-(5-phospho-D-ribosylamino)pyrimidin-4(3H)-one. GTP + 4 H2O <=> Formate + 2,5-Diamino-6-(5-phospho-D-ribosylamino)pyrimidin-4(3H)-one + 2 Orthophosphate (R00425, EC 3.5.4.25). Catalysed by GTP cyclohydrolase II: ribA (ECRM13514_1696).
7,8-Dihydroneopterin 3'-triphosphate => 6-Pyruvoyltetrahydropterin. 7,8-Dihydroneopterin 3'-triphosphate <=> 6-Pyruvoyltetrahydropterin + Triphosphate (R04286, EC 4.2.3.12). Catalysed by 6-pyruvoyltetrahydropterin/6-carboxytetrahydropterin synthase: ygcM.
7,8-Dihydroneopterin 3'-triphosphate <=> 7,8-Dihydromonapterin 3'-triphosphate (R11082, EC 5.1.99.7). Catalysed by D-erythro-7,8-dihydroneopterin triphosphate epimerase: folX (ECRM13514_3060).
7,8-Dihydroneopterin => 7,8-Dihydroxanthopterin. 7,8-Dihydroneopterin + Oxygen <=> 7,8-Dihydroxanthopterin + Formate + Glycolaldehyde (R11037, EC 1.13.11.81). Catalysed by 7,8-dihydroneopterin aldolase/epimerase/oxygenase: folB.
7,8-Dihydroneopterin <=> 7,8-Dihydromonapterin (R11073, EC 5.1.99.8). Catalysed by 7,8-dihydroneopterin aldolase/epimerase/oxygenase: folB.
7,8-Dihydromonapterin => 5,6,7,8-Tetrahydromonapterin. 5,6,7,8-Tetrahydromonapterin + NADP+ <=> 7,8-Dihydromonapterin + NADPH + H+ (R11019, EC 1.5.1.50). Catalysed by dihydromonapterin reductase / dihydrofolate reductase: ydgB.
Dihydrofolate <=> Folate. Dihydrofolate + NAD+ <=> Folate + NADH + H+ (R02235, EC 1.5.1.3). Catalysed by dihydrofolate reductase: folA.
Folate => Tetrahydrofolate. Tetrahydrofolate + 2 NAD+ <=> Folate + 2 NADH + 2 H+ (R00937, EC 1.5.1.3). Catalysed by dihydrofolate reductase: folA.
Tetrahydrofolate <=> THF-L-glutamate. ATP + Tetrahydrofolate + L-Glutamate <=> ADP + Orthophosphate + THF-L-glutamate (R00942, EC 6.3.2.17). Catalysed by dihydrofolate synthase / folylpolyglutamate synthase: folC.
Folate => Tetrahydrofolate. Tetrahydrofolate + 2 NADP+ <=> Folate + 2 NADPH + 2 H+ (R00940, EC 1.5.1.3). Catalysed by dihydrofolate reductase: folA.
Dihydrofolate <=> Folate. Dihydrofolate + NADP+ <=> Folate + NADPH + H+ (R02236, EC 1.5.1.3). Catalysed by dihydrofolate reductase: folA.
7,8-Dihydrobiopterin => Tetrahydrobiopterin. Tetrahydrobiopterin + NADP+ <=> 7,8-Dihydrobiopterin + NADPH + H+ (R11765, EC 1.5.1.3). Catalysed by dihydrofolate reductase: folA.
Molybdoenzyme molybdenum cofactor => Guanylyl molybdenum cofactor. Molybdoenzyme molybdenum cofactor + GTP <=> Guanylyl molybdenum cofactor + Diphosphate (R11581, EC 2.7.7.77). Catalysed by molybdenum cofactor guanylyltransferase: mobA (ECRM13514_4927).
Molybdoenzyme molybdenum cofactor => Cytidylyl molybdenum cofactor. Molybdoenzyme molybdenum cofactor + CTP <=> Cytidylyl molybdenum cofactor + Diphosphate (R11582, EC 2.7.7.76). Catalysed by molybdenum cofactor cytidylyltransferase: ygfJ (ECRM13514_3732).
Chorismate => 4-Amino-4-deoxychorismate. Chorismate + L-Glutamine <=> 4-Amino-4-deoxychorismate + L-Glutamate (R01716, EC 2.6.1.85). Catalysed by para-aminobenzoate synthetase component II: pabA (ECRM13514_4309); para-aminobenzoate synthetase component I: pabB (ECRM13514_2316).
4-Amino-4-deoxychorismate => 4-Aminobenzoate. 4-Amino-4-deoxychorismate <=> 4-Aminobenzoate + Pyruvate (R05553, EC 4.1.3.38). Catalysed by 4-amino-4-deoxychorismate lyase: pabC (ECRM13514_1388).
THF-polyglutamate <=> THF-polyglutamate. ATP + THF-polyglutamate(n) + L-Glutamate <=> ADP + Orthophosphate + THF-polyglutamate(n+1) (R04241, EC 6.3.2.17). Catalysed by dihydrofolate synthase / folylpolyglutamate synthase: folC.

[Modules complete in this genome]
Molybdenum cofactor biosynthesis, GTP => molybdenum cofactor (M00880)
